A KEGG organism pathway
Organism: Enterobacter sp. YSU (Prokaryotes > Bacteria > Enterobacteria > Enterobacter)
Projected from a reference pathway through KEGG orthologs, so not all of it need apply to this organism.
Only part of this genome's gene assignments is listed here.

Reactions:
* Palmitoyl-CoA => Hexadecanoic acid. Palmitoyl-CoA + H2O <=> CoA + Hexadecanoic acid (R01274, EC 3.1.2.20, 3.1.2.-). Catalysed by acyl-CoA thioesterase II: tesB (H2Z33_02535); acyl-CoA thioesterase: yciA (H2Z33_18605).

This pathway is Biosynthesis of unsaturated fatty acids - Enterobacter sp. YSU.
KEGG pathway enty01040
Class: Metabolism > Lipid metabolism
